Unassigned in Lactobacillus fermentum ATCC 14931
Subsystem of AGORA2 Lactobacillus fermentum ATCC 14931, a genome-scale metabolic model of Lactobacillus fermentum ATCC 14931, version 2.01. It holds 3 reactions and 3 genes.
Reactions are grouped by the subsystem they have in other AGORA2 strains.

1. ATP:(R)-Glycerate 3-Phosphotransferase Ec:2.7.1.31 (r0339)
   ATP + D-glycerate → 3-Phospho-D-glycerate + ADP + H+  (cytoplasm)
   Genes: 525325.3.peg.911

2. Isocitrate:NADP+ Oxidoreductase (Decarboxylating) Ec:1.1.1.42 (r0422)
   Isocitrate + NADP+ ⇌ oxalatosuccinate(3-) + H+ + NADPH  (cytoplasm)
   Genes: 525325.3.peg.1060 and 525325.3.peg.1061

3. Oxalosuccinate:NADP+ Oxidoreductase (Decarboxylating) Ec:1.1.1.42 (r0082)
   oxalatosuccinate(3-) + H+ → 2-Oxoglutarate + CO2  (cytoplasm)
   Genes: 525325.3.peg.1060 and 525325.3.peg.1061

Genes: 525325.3.peg.1060, 525325.3.peg.1061, 525325.3.peg.911